Terpenoid backbone biosynthesis in Nitrobacter hamburgensis (strain X14 / DSM 10229)
Subsystem of Path2Models BMID000000141652, a genome-scale metabolic model of Nitrobacter hamburgensis (strain X14 / DSM 10229). It holds 17 reactions and 21 genes.
The model assigns no subsystems; reactions are grouped by the KEGG pathway of their KEGG reaction, so a group may be only a fragment of its pathway. Arrows are two-way because the pipeline did not curate directions.

reaction | equation | compartment | EC | gene rule | PMID
MNXR341_i: Acetyl-CoA:acetyl-CoA C-acetyltransferase | CoA + acetoacetyl-CoA(4-) <-> 2 acetyl-CoA(4-) | intracellular | 2.3.1.16, 2.3.1.9 | Nham_1086 or Nham_2560 | -
MNXR1819_i: 1-Deoxy-D-xylulose-5-phosphate pyruvate-lyase (carboxylating) | H(+) + pyruvate + D-glyceraldehyde 3-phosphate <-> CO(2) + 1-deoxy-D-xylulose 5-phosphate(2-) | intracellular | 2.2.1.7 | Nham_0778 or MetaCyc_GHP7_796_MONOMER | -
MNXR1818_i: 1-Deoxy-D-xylulose-5-phosphate isomeroreductase | H(+) + NADPH + 1-deoxy-D-xylulose 5-phosphate(2-) <-> 2-C-methyl-D-erythritol 4-phosphate(2-) + NADP(+) | intracellular | 1.1.1.267 | Nham_1700 or MetaCyc_GHP7_1727_MONOMER | -
MNXR3483_i: CTP: 2-C-Methyl-D-erythritol 4-phosphate cytidylyltransferase | H(+) + diphosphate(3-) + 4-CDP-2-C-methyl-D-erythritol(2-) <-> H(+) + 2-C-methyl-D-erythritol 4-phosphate(2-) + CTP(3-) | intracellular | 2.7.7.60 | Nham_1834 or MetaCyc_GHP7_1863_MONOMER | -
MNXR57608_i: dimethyallyl diphosphate:NADP+ oxidoreductase | Dimethylallyl diphosphate + H2O + NADP(+) <-> H(+) + NADPH + 1-hydroxy-2-methyl-2-(E)-butenyl 4-diphosphate | intracellular | 1.17.1.2 | Nham_2679 or Nham_3745 or MetaCyc_GHP7_2724_MONOMER or MetaCyc_GHP7_3806_MONOMER | -
MNXR57061_i: (E)-4-hydroxy-3-methylbut-2-en-1-yl-diphosphate:oxidized ferredoxin oxidoreductase (hydrating) | H(+) + 2-C-methyl-D-erythritol 2,4-cyclic diphosphate(2-) + 2 reduced ferredoxin <-> 2 oxidized ferredoxin + H2O + 1-hydroxy-2-methyl-2-(E)-butenyl 4-diphosphate | intracellular | 1.17.7.1 | Nham_0620 or MetaCyc_GHP7_632_MONOMER | -
MNXR55241_i: R08210 | Dimethylallyl diphosphate + H2O + NAD(+) <-> H(+) + NADH(2-) + 1-hydroxy-2-methyl-2-(E)-butenyl 4-diphosphate | intracellular | 1.17.1.2 | Nham_2679 or Nham_3745 | -
MNXR57060_i: isopentenyl-diphosphate:NAD(P)+ oxidoreductase | H2O + NADP(+) + Isopentenyl diphosphate <-> H(+) + NADPH + 1-hydroxy-2-methyl-2-(E)-butenyl 4-diphosphate | intracellular | 1.17.1.2 | Nham_2679 or Nham_3745 or MetaCyc_GHP7_2724_MONOMER or MetaCyc_GHP7_3806_MONOMER | -
MNXR55660_i: isopentenyl-diphosphate:NAD+ oxidoreductase | H2O + NAD(+) + Isopentenyl diphosphate <-> H(+) + NADH(2-) + 1-hydroxy-2-methyl-2-(E)-butenyl 4-diphosphate | intracellular | 1.17.1.2 | Nham_2679 or Nham_3745 | -
MNXR1102_i: ATP:4-(Cytidine 5'-diphospho)-2-C-methyl-D-erythritol 2-phosphotransferase | H(+) + 4-CDP-2-C-methyl-D-erythritol 2-phosphate + ADP <-> 4-CDP-2-C-methyl-D-erythritol(2-) + ATP | intracellular | 2.7.1.148 | Nham_3216 or MetaCyc_GHP7_3267_MONOMER | -
MNXR3474_i: 2-Phospho-4-(cytidine 5'-diphospho)-2-C-methyl-D-erythritol CMP-lyase (cyclizing) | 4-CDP-2-C-methyl-D-erythritol 2-phosphate <-> 2-C-methyl-D-erythritol 2,4-cyclic diphosphate(2-) + CMP | intracellular | 4.6.1.12 | Nham_1834 or MetaCyc_GHP7_1863_MONOMER | -
MNXR55657_i: Isopentenyl-diphosphate delta3-delta2-isomerase | Dimethylallyl diphosphate <-> Isopentenyl diphosphate | intracellular | 5.3.3.2 | - | -
MNXR55238_i: GPPSYN-RXN | Dimethylallyl diphosphate + Isopentenyl diphosphate <-> Geranyl diphosphate + diphosphate(3-) | intracellular | 2.5.1.1, 2.5.1.10, 2.5.1.29 | Nham_0623 | -
MNXR55607_i: Geranyl-diphosphate:isopentenyl-diphosphate geranyltrans-transferase | Geranyl diphosphate + Isopentenyl diphosphate <-> diphosphate(3-) + Farnesyl diphosphate | intracellular | 2.5.1.1, 2.5.1.10, 2.5.1.29 | Nham_0623 | -
MNXR55990_i: (2E,6E)-farnesyl-diphosphate:isopentenyl-diphosphate cistransferase (adding 8 isopentenyl units) | Farnesyl diphosphate + 8 Isopentenyl diphosphate <-> 8 diphosphate(3-) + Undecaprenyl diphosphate | intracellular | 2.5.1.31 | Nham_1698 or MetaCyc_GHP7_1725_MONOMER | -
MNXR55805_i: (2E,6E)-farnesyl-diphosphate:isopentenyl-diphosphate farnesyltranstransferase (adding 5 isopentenyl units) | Farnesyl diphosphate + 5 Isopentenyl diphosphate <-> 5 diphosphate(3-) + all-trans-Octaprenyl diphosphate | intracellular | 2.5.1.90 | Nham_3215 | -
MNXR55435_i: trans,trans-Farnesyl-diphosphate:isopentenyl-diphosphate farnesyltranstransferase | Farnesyl diphosphate + Isopentenyl diphosphate <-> diphosphate(3-) + Geranylgeranyl diphosphate | intracellular | 2.5.1.29 | MetaCyc_GHP7_3266_MONOMER | -